# Cardiolipin Biosynthesis CL(18:1(9Z)/18:1(11Z)/18:3(9Z,12Z,15Z)/18:3(9Z,12Z,15Z)) (SMP0099401, PW100424)

Organism: Drosophila melanogaster
Category: Metabolic

## Description
Cardiolipin (CL) is an important component of the inner mitochondrial membrane where it constitutes about 20% of the total lipid composition. It is essential for the optimal function of numerous enzymes that are involved in mitochondrial energy metabolism (Wikipedia). Cardiolipin biosynthesis occurs mainly in the mitochondria, but there also exists an alternative synthesis route for CDP-diacylglycerol that takes place in the endoplasmic reticulum. This second route may supplement this pathway. All membrane-localized enzymes are coloured dark green in the image. First, dihydroxyacetone phosphate (or glycerone phosphate) from glycolysis is used by the cytosolic enzyme glycerol-3-phosphate dehydrogenase [NAD(+)] to synthesize sn-glycerol 3-phosphate. Second, the mitochondrial outer membrane enzyme glycerol-3-phosphate acyltransferase esterifies an acyl-group to the sn-1 position of sn-glycerol 3-phosphate to form 1-acyl-sn-glycerol 3-phosphate (lysophosphatidic acid or LPA). Third, the enzyme 1-acyl-sn-glycerol-3-phosphate acyltransferase converts LPA into phosphatidic acid (PA or 1,2-diacyl-sn-glycerol 3-phosphate) by esterifying an acyl-group to the sn-2 position of the glycerol backbone. PA is then transferred to the inner mitochondrial membrane to continue cardiolipin synthesis. Fourth, magnesium-dependent phosphatidate cytidylyltransferase catalyzes the conversion of PA into CDP-diacylglycerol. Fifth, CDP-diacylglycerol--glycerol-3-phosphate 3-phosphatidyltransferase synthesizes phosphatidylglycerophosphate (PGP). Sixth, phosphatidylglycerophosphatase and protein-tyrosine phosphatase dephosphorylates PGP to form phosphatidylglycerol (PG). Last, cardiolipin synthase catalyzes the synthesis of cardiolipin by transferring a phosphatidyl group from a second CDP-diacylglycerol to PG. It requires a divalent metal cation cofactor.

## Steps
1. NADH + Dihydroxyacetone phosphate + Hydrogen Ion => NAD + Glycerol 3-phosphate; catalysed by Glycerol-3-phosphate dehydrogenase [NAD(+)], cytoplasmic (Gpdh)
2. Oleoyl-CoA + Glycerol 3-phosphate => Coenzyme A + LPA(18:1(9Z)/0:0); catalysed by BcDNA.GH07066 (mino)
3. LPA(18:1(9Z)/0:0) + cis-Vaccenoyl-CoA => Coenzyme A + PA(18:1(9Z)/18:1(11Z)); catalysed by 1-acyl-sn-glycerol-3-phosphate acyltransferase (Agpat1)
4. Transport: PA(18:1(9Z)/18:1(11Z)) [Mitochondrial Outer Membrane] => PA(18:1(9Z)/18:1(11Z)) [Mitochondrial Inner Membrane]
5. Cytidine triphosphate + PA(18:1(9Z)/18:1(11Z)) => CDP-DG(18:1(9Z)/18:1(11Z)) + Pyrophosphate; catalysed by Phosphatidate cytidylyltransferase (CdsA-RA); EC 2.7.7.41
6. CDP-DG(18:1(9Z)/18:1(11Z)) + Glycerol 3-phosphate => Cytidine monophosphate + PGP(18:1(9Z)/18:1(11Z)); catalysed by CDP-diacylglycerol--glycerol-3-phosphate 3-phosphatidyltransferase (PL D); EC 2.7.8.5
7. Water + PGP(18:1(9Z)/18:1(11Z)) => PG(18:1(9Z)/18:1(11Z)) + Phosphate; catalysed by Phosphatidylglycerophosphatase and protein-tyrosine phosphatase 1 (PTPMT1)
8. PG(18:1(9Z)/18:1(11Z)) + CDP-DG(18:3(9Z,12Z,15Z)/18:3(9Z,12Z,15Z)) => Cytidine monophosphate + CL(18:1(9Z)/18:1(11Z)/18:3(9Z,12Z,15Z)/18:3(9Z,12Z,15Z)); catalysed by Probable cardiolipin synthase (CMP-forming) (CLS)

## Linked pathways
Glycolysis via Dihydroxyacetone phosphate

## Proteins
Phosphatidate cytidylyltransferase (CdsA-RA, B6IDT4); BcDNA.GH07066 (mino, Q9Y137); 1-acyl-sn-glycerol-3-phosphate acyltransferase (Agpat1, Q9VYJ4); Glycerol-3-phosphate dehydrogenase [NAD(+)], cytoplasmic (Gpdh, Q9VML0); CDP-diacylglycerol--glycerol-3-phosphate 3-phosphatidyltransferase (PL D, Q9VE36); Phosphatidylglycerophosphatase and protein-tyrosine phosphatase 1 (PTPMT1, Q9VCI6); Probable cardiolipin synthase (CMP-forming) (CLS, Q9VBN4)

## Metabolites
CDP-DG(18:1(9Z)/18:1(11Z)); CDP-DG(18:3(9Z,12Z,15Z)/18:3(9Z,12Z,15Z)); CL(18:1(9Z)/18:1(11Z)/18:3(9Z,12Z,15Z)/18:3(9Z,12Z,15Z)); Coenzyme A; Cytidine monophosphate; Cytidine triphosphate; Dihydroxyacetone phosphate; Glycerol 3-phosphate; Hydrogen Ion; LPA(18:1(9Z)/0:0); NAD; NADH; Oleoyl-CoA; PA(18:1(9Z)/18:1(11Z)); PG(18:1(9Z)/18:1(11Z)); PGP(18:1(9Z)/18:1(11Z)); Phosphate; Pyrophosphate; Water; cis-Vaccenoyl-CoA